Amino sugar and nucleotide sugar metabolism in Prevotella melaninogenica
Subsystem of 28132.5 (emmamglass/PATHGENN), a genome-scale metabolic model of Prevotella melaninogenica. It holds 12 reactions and 23 genes.
The model file names no subsystems; reactions are grouped by the subsystem or pathway that their identifiers have in BiGG, VMH, KEGG or MetaCyc, so a group may be only a fragment of its pathway.
Gene identifiers with a prefix, such as pyg:AWM70_14020, appear to be sequence matches in KEGG and can belong to other species.

1. Udp-N-Acetylglucosamine Hydro-Lyase (Inverting; Udp-2-Acetamido-2,6-Dideoxy-Beta-L-Arabino-Hexos-4-Ulose-Forming) (rxn16543_c), EC 4.2.1.115
   UDP-N-acetylglucosamine → UDP-2-acetamido-2,6-dideoxy-beta-L-arabino-4-hexulose + H2O  (cytosol)
   Genes: pyg:AWM70_14020 or dal:Dalk_0626

2. chitobiose N-acetylglucosaminohydrolase (rxn15005_c), EC 3.2.1.52
   Chitobiose + H2O ⇌ 2 N-Acetyl-beta-D-glucosamine  (cytosol)
   Genes: pmz:HMPREF0659_A7194 or pmz:HMPREF0659_A6443 or alq:C7Y71_007030 or aswu:HUW51_05890 or pth:PTH_2281 or pje:CRM71_02445 or gdj:Gdia_1396 or srq:SR187_6835 or stv:V470_10735 or pfus:ADJ77_04110

3. N-acetyl-D-glucosamine 2-epimerase (rxn15161_c), EC 5.1.3.8
   N-Acetyl-beta-D-glucosamine ⇌ N-Acetyl-D-mannosamine  (cytosol)
   Genes: pmz:HMPREF0659_A5875

4. N-Acetylneuraminate pyruvate-lyase (N-acetyl-D-mannosamine-forming) (rxn15267_c), EC 4.1.3.3
   5-acetamido-3,5-dideoxy-D-glycero-beta-D-galacto-non-2-ulopyranosonate ⇌ N-Acetyl-D-mannosamine + Pyruvate  (cytosol)
   Genes: pmz:HMPREF0659_A6643

5. Udp-4-Deoxy-4-Formamido-L-Arabinose:Undecaprenyl-Phosphate 4-Deoxy-4-Formamido-L-Arabinosyltransferase (rxn07476_c), EC 2.4.2.-, 2.7.8.30
   UDP-L-Ara4FN + H+ + Undecaprenylphosphate ⇌ Undecaprenyl phosphate alpha-L-Ara4FN + UDP  (cytosol)
   Genes: dao:Desac_2864 or pmai:CF386_10915

6. Phosphoenolpyruvate:Udp-N-Acetyl-D-Glucosamine 1-Carboxyvinyl-Transferase (rxn00461_c), EC 2.5.1.7
   UDP-N-acetylglucosamine + Phosphoenolpyruvate → UDP-N-acetylglucosamine enolpyruvate + Phosphate  (cytosol)
   Genes: pmz:HMPREF0659_A5250

7. UDP-N-acetylmuramate:NADP+ oxidoreductase (rxn02285_c), EC 1.1.1.158, 1.3.1.98
   NADP + UDP-MurNAc ⇌ NADPH + H+ + UDP-N-acetylglucosamine enolpyruvate  (cytosol)
   Genes: pmz:HMPREF0659_A6525

8. UDP-N-acetylmuramate:NADP+ oxidoreductase (rxn02284_c), EC 1.1.1.158, 1.3.1.98
   UDP-MurNAc + NAD ⇌ NADH + H+ + UDP-N-acetylglucosamine enolpyruvate  (cytosol)
   Genes: pmz:HMPREF0659_A6525

9. rxn07474 (rxn07474_c), EC 2.6.1.87, 2.6.1.92
   UDP-L-Ara4O + L-Glutamate ⇌ UDP-L-Ara4N + 2-Oxoglutarate  (cytosol)
   Genes: drs:DEHRE_13200

10. Atp:D-Glucosamine 6-Phosphotransferase (rxn31936_c), EC 2.7.1.1, 2.7.1.8
   GLUM + ATP ⇌ D-Glucosamine phosphate + ADP + H+  (cytosol)
   Genes: pfus:ADJ77_03125

11. D-Glucosamine-6-Phosphate Aminohydrolase (Ketol Isomerizing) (rxn15061_c), EC 3.5.99.6
   H2O + D-Glucosamine phosphate ⇌ NH3 + 6-O-phosphonato-beta-D-fructofuranose  (cytosol)
   Genes: pmz:HMPREF0659_A6972 or pmz:HMPREF0659_A6971

12. UDP-N-acetyl-D-glucosamine 2-epimerase (rxn00297_c), EC 5.1.3.14
   UDP-N-acetylglucosamine ⇌ UDP-N-acetyl-D-mannosamine  (cytosol)
   Genes: pmz:HMPREF0659_A5505